Path2Models BMID000000141529: Naphthalene degradation
Organism: Desulfovibrio vulgaris (strain Hildenborough / ATCC 29579 / NCIMB 8303)
6 reactions and 5 genes.
The model assigns no subsystems; reactions are grouped by the KEGG pathway of their KEGG reaction, so a group may be only a fragment of its pathway. Arrows are two-way because the pipeline did not curate directions.

- H2O + 3-methylsalicylaldehyde + NAD(+) <=> H(+) + H(+) + NADH(2-) + 3-methylsalicylate in the intracellular. R06914 (EC 1.2.1.-), encoded by DVU3294. KEGG R06914.
- H(+) + NADH(2-) + 1-naphthaldehyde <=> (1-naphthyl)methanol + NAD(+) in the intracellular. 1-hydroxymethylnaphthalene:NAD+ oxidoreductase (EC 1.1.1.1), encoded by DVU2396 or DVU2405 or DVU2885 or DVU2905. KEGG R06917.
- H(+) + NADH(2-) + 2-naphthaldehyde <=> (2-naphthyl)methanol + NAD(+) in the intracellular. (2-naphthyl)methanol:NAD+ oxidoreductase (EC 1.1.1.1, 1.1.1.90), encoded by DVU2396 or DVU2405 or DVU2885 or DVU2905. KEGG R06927.
- H2O + 2-naphthaldehyde + NAD(+) <=> H(+) + H(+) + NADH(2-) + 2-naphthoate in the intracellular. R06928 (EC 1.2.1.-), encoded by DVU3294. KEGG R06928.
- H2O + 4-hydroxymethylsalicylaldehyde + NAD(+) <=> H(+) + H(+) + NADH(2-) + 4-Hydroxymethylsalicylate in the intracellular. R06935 (EC 1.2.1.-), encoded by DVU3294. KEGG R06935.
- H2O + 1-naphthaldehyde + NAD(+) <=> H(+) + H(+) + NADH(2-) + 1-naphthoate in the intracellular. R06918 (EC 1.2.1.-), encoded by DVU3294. KEGG R06918.